Citrate cycle (TCA cycle) - Yersinia pseudotuberculosis PA3606
KEGG pathway ypf00020
Organism: Yersinia pseudotuberculosis PA3606 (Prokaryotes > Bacteria > Enterobacteria > Yersinia)
The steps and any description are KEGG's general ones. This genome's genes are matched to them by orthology.
Class: Metabolism > Carbohydrate metabolism

The citrate cycle (TCA cycle, Krebs cycle) is an important aerobic pathway for the final steps of the oxidation of carbohydrates and fatty acids. The cycle starts with acetyl-CoA, the activated form of acetate, derived from glycolysis and pyruvate oxidation for carbohydrates and from beta oxidation of fatty acids. The two-carbon acetyl group in acetyl-CoA is transferred to the four-carbon compound of oxaloacetate to form the six-carbon compound of citrate. In a series of reactions two carbons in citrate are oxidized to CO2 and the reaction pathway supplies NADH for use in the oxidative phosphorylation and other metabolic processes. The pathway also supplies important precursor metabolites including 2-oxoglutarate. At the end of the cycle the remaining four-carbon part is transformed back to oxaloacetate. According to the genome sequence data, many organisms seem to lack genes for the full cycle, but contain genes for specific segments.

Citrate cycle (TCA cycle, Krebs cycle) (module M00009, complete in this genome)
1) Acetyl-CoA + Oxaloacetate <=> Citrate. Citrate + CoA <=> Acetyl-CoA + H2O + Oxaloacetate (R00351, EC 2.3.3.1). Catalysed by citrate synthase: gltA (BZ19_528).
2) Citrate <=> Isocitrate. Citrate <=> cis-Aconitate + H2O (R01325, EC 4.2.1.3). Catalysed by aconitate hydratase: acnA (BZ19_1500); aconitate hydratase 2 / 2-methylisocitrate dehydratase: acnB (BZ19_66). Then: Isocitrate <=> cis-Aconitate + H2O (R01900, EC 4.2.1.3). Catalysed by aconitate hydratase: acnA; aconitate hydratase 2 / 2-methylisocitrate dehydratase: acnB. Alternatively: Citrate <=> Isocitrate (R01324, EC 4.2.1.3). Catalysed by aconitate hydratase: acnA; aconitate hydratase 2 / 2-methylisocitrate dehydratase: acnB.
3) Isocitrate => 2-Oxoglutarate. Isocitrate + NADP+ <=> Oxalosuccinate + NADPH + H+ (R01899, EC 1.1.1.42). Catalysed by isocitrate dehydrogenase: icd (BZ19_1796). Then: Oxalosuccinate <=> 2-Oxoglutarate + CO2 (R00268, EC 1.1.1.42). Catalysed by isocitrate dehydrogenase: icd. Alternatively: Isocitrate + NADP+ <=> 2-Oxoglutarate + CO2 + NADPH + H+ (R00267, EC 1.1.1.42). Catalysed by isocitrate dehydrogenase: icd.
4) 2-Oxoglutarate + Enzyme N6-(lipoyl)lysine => [Dihydrolipoyllysine-residue succinyltransferase] S-succinyldihydrolipoyllysine. 2-Oxoglutarate + Thiamin diphosphate <=> 3-Carboxy-1-hydroxypropyl-ThPP + CO2 (R00621, EC 1.2.4.2). Catalysed by 2-oxoglutarate dehydrogenase E1 component: sucA (BZ19_533). Then: 3-Carboxy-1-hydroxypropyl-ThPP + Enzyme N6-(lipoyl)lysine <=> [Dihydrolipoyllysine-residue succinyltransferase] S-succinyldihydrolipoyllysine + Thiamin diphosphate (R03316, EC 1.2.4.2). Catalysed by 2-oxoglutarate dehydrogenase E1 component: sucA. Alternatively: 2-Oxoglutarate + Enzyme N6-(lipoyl)lysine <=> [Dihydrolipoyllysine-residue succinyltransferase] S-succinyldihydrolipoyllysine + CO2 (R01700, EC 1.2.4.2). Catalysed by 2-oxoglutarate dehydrogenase E1 component: sucA.
5) [Dihydrolipoyllysine-residue succinyltransferase] S-succinyldihydrolipoyllysine <=> Succinyl-CoA + Enzyme N6-(dihydrolipoyl)lysine. Succinyl-CoA + Enzyme N6-(dihydrolipoyl)lysine <=> CoA + [Dihydrolipoyllysine-residue succinyltransferase] S-succinyldihydrolipoyllysine (R02570, EC 2.3.1.61). Catalysed by 2-oxoglutarate dehydrogenase E2 component (dihydrolipoamide succinyltransferase): sucB (BZ19_534).
6) Enzyme N6-(dihydrolipoyl)lysine <=> Enzyme N6-(lipoyl)lysine. Enzyme N6-(dihydrolipoyl)lysine + NAD+ <=> Enzyme N6-(lipoyl)lysine + NADH + H+ (R07618, EC 1.8.1.4). Catalysed by dihydrolipoyl dehydrogenase: BZ19_3579, lpdA (BZ19_65).
7) Succinyl-CoA <=> Succinate. ATP + Succinate + CoA <=> ADP + Orthophosphate + Succinyl-CoA (R00405, EC 6.2.1.5). Catalysed by succinyl-CoA synthetase alpha subunit: sucD (BZ19_536); succinyl-CoA synthetase beta subunit: sucC (BZ19_535).
8) Succinate <=> Fumarate. Quinone + Succinate <=> Hydroquinone + Fumarate (R02164, EC 1.3.5.1). Catalysed by succinate dehydrogenase flavoprotein subunit: sdhA (BZ19_531); succinate dehydrogenase iron-sulfur subunit: BZ19_532; succinate dehydrogenase cytochrome b subunit: sdhC (BZ19_529); succinate dehydrogenase membrane anchor subunit: sdhD (BZ19_530); succinate dehydrogenase flavoprotein subunit: frdA (BZ19_3884); succinate dehydrogenase iron-sulfur subunit: BZ19_3883; succinate dehydrogenase subunit C: frdC (BZ19_3882); succinate dehydrogenase subunit D: frdD (BZ19_3881).
9) Fumarate <=> (S)-Malate. (S)-Malate <=> Fumarate + H2O (R01082, EC 4.2.1.2). Catalysed by fumarate hydratase, class I: BZ19_144; fumarate hydratase, class II: fumC (BZ19_1543).
10) (S)-Malate <=> Oxaloacetate. (S)-Malate + NAD+ <=> Oxaloacetate + NADH + H+ (R00342, EC 1.1.1.37). Catalysed by malate dehydrogenase: mdh (BZ19_3935).

Pyruvate oxidation, pyruvate => acetyl-CoA (module M00307, complete in this genome)
1) Pyruvate + Thiamin diphosphate => 2-(alpha-Hydroxyethyl)thiamine diphosphate. Pyruvate + Thiamin diphosphate <=> 2-(alpha-Hydroxyethyl)thiamine diphosphate + CO2 (R00014, EC 1.2.4.1). Catalysed by pyruvate dehydrogenase E1 component: aceE (BZ19_63).
2) 2-(alpha-Hydroxyethyl)thiamine diphosphate + Enzyme N6-(lipoyl)lysine <=> [Dihydrolipoyllysine-residue acetyltransferase] S-acetyldihydrolipoyllysine + Thiamin diphosphate (R03270, EC 1.2.4.1). Catalysed by pyruvate dehydrogenase E1 component: aceE.
3) [Dihydrolipoyllysine-residue acetyltransferase] S-acetyldihydrolipoyllysine <=> Acetyl-CoA + Enzyme N6-(dihydrolipoyl)lysine. Acetyl-CoA + Enzyme N6-(dihydrolipoyl)lysine <=> CoA + [Dihydrolipoyllysine-residue acetyltransferase] S-acetyldihydrolipoyllysine (R02569, EC 2.3.1.12). Catalysed by pyruvate dehydrogenase E2 component (dihydrolipoyllysine-residue acetyltransferase): aceF (BZ19_64).
- Alternative to steps 1-3: Pyruvate => Acetyl-CoA. Pyruvate + CoA + NAD+ <=> Acetyl-CoA + CO2 + NADH + H+ (R00209, EC 1.2.1.104). Catalysed by pyruvate dehydrogenase E1 component: aceE; dihydrolipoyl dehydrogenase: BZ19_3579, lpdA; pyruvate dehydrogenase E2 component (dihydrolipoyllysine-residue acetyltransferase): aceF. Alternatively: 2 Reduced ferredoxin + Acetyl-CoA + CO2 + 2 H+ <=> 2 Oxidized ferredoxin + Pyruvate + CoA (R01196, EC 1.2.7.1). Catalysed by pyruvate-ferredoxin/flavodoxin oxidoreductase: nifJ (BZ19_1610). Alternatively: Pyruvate + CoA + Oxidized flavodoxin <=> Acetyl-CoA + CO2 + Reduced flavodoxin (R10866, EC 1.2.8.1). Catalysed by pyruvate-ferredoxin/flavodoxin oxidoreductase: nifJ.
4) Enzyme N6-(dihydrolipoyl)lysine <=> Enzyme N6-(lipoyl)lysine. Reaction R07618 (BZ19_3579, lpdA), as in step 6 of module M00009.

Further reactions
- Oxaloacetate => Phosphoenolpyruvate. ATP + Oxaloacetate <=> ADP + Phosphoenolpyruvate + CO2 (R00341, EC 4.1.1.49). Catalysed by phosphoenolpyruvate carboxykinase (ATP): pckA (BZ19_3245).

Modules complete in this genome
- Citrate cycle, first carbon oxidation, oxaloacetate => 2-oxoglutarate (M00010)
- Citrate cycle, second carbon oxidation, 2-oxoglutarate => oxaloacetate (M00011)
- Gluconeogenesis, oxaloacetate => fructose-6P (M00003)
- Citrate cycle (TCA cycle, Krebs cycle) (M00009)
- Pyruvate oxidation, pyruvate => acetyl-CoA (M00307)
